Transport in an organism or community that the file does not name
Subsystem of SRR9275155.asm1 (Gibbons-Lab/2021_microbiome_course_data), a genome-scale metabolic model of an organism or community that the file does not name. It holds 141 reactions and 88 genes.
The model file names no subsystems; reactions are grouped by the subsystem or pathway that their identifiers have in BiGG, VMH, KEGG or MetaCyc, so a group may be only a fragment of its pathway.

1. 2 Phosphoglycolate transport inout via proton symport
   2-Phosphoglycolate [extracellular space] + H+ [extracellular space] ⇌ 2-Phosphoglycolate [cytosol] + H+ [cytosol]

2. 3  AMP transport inout via proton symport
   3 AMP [extracellular space] + H+ [extracellular space] → 3 AMP [cytosol] + H+ [cytosol]

3. 3  CMP transport in via proton symport
   3 CMP [extracellular space] + H+ [extracellular space] → 3 CMP [cytosol] + H+ [cytosol]

4. 3 methylbutanoic acid transport H symport
   3 methylbutanoic acid [cytosol] + H+ [cytosol] ⇌ 3 methylbutanoic acid [extracellular space] + H+ [extracellular space]

5. 3  UMP transport in via proton symport
   3 UMP [extracellular space] + H+ [extracellular space] → 3 UMP [cytosol] + H+ [cytosol]

6. MNXR68734
   4-Hydroxy-benzyl alcohol [extracellular space] ⇌ 4-Hydroxy-benzyl alcohol [cytosol]

7. Trans-4-Hydroxy-L-proline transport (transport mechanism unknown - evidence from biolog data)
   Trans 4 Hydroxy L proline [extracellular space] ⇌ Trans 4 Hydroxy L proline [cytosol]

8. 5-Dehydro-D-gluconate transport (transport mechanism unknown - evidence from biolog data)
   5-Dehydro-D-gluconate [extracellular space] ⇌ 5-Dehydro-D-gluconate [cytosol]

9. L-alanine transport via ABC system
   L-Alanine [extracellular space] + ATP [cytosol] + H2O [cytosol] → ADP [cytosol] + L-Alanine [cytosol] + H+ [cytosol] + Phosphate [cytosol]
   Genes: k141_104_59 or k141_114_22 or k141_50_82 or k141_50_84

10. L-arabinose transport via proton symport
   L-Arabinose [extracellular space] + H+ [extracellular space] → L-Arabinose [cytosol] + H+ [cytosol]
   Genes: k141_24_29 or k141_95_20

11. L asparagine reversible transport via proton symport
   L-Asparagine [extracellular space] + H+ [extracellular space] → L-Asparagine [cytosol] + H+ [cytosol]
   Genes: k141_139_115

12. Arsenate transporter
   Arsenate [cytosol] → Arsenate [extracellular space]

13. L-aspartate transport via ABC system, EC 3.6.3.21
   L-Aspartate [extracellular space] + ATP [cytosol] + H2O [cytosol] → ADP [cytosol] + L-Aspartate [cytosol] + H+ [cytosol] + Phosphate [cytosol]
   Genes: k141_104_59 or k141_114_22 or k141_152_39 or k141_50_84

14. L aspartate reversible transport via proton symport
   L-Aspartate [extracellular space] + H+ [extracellular space] → L-Aspartate [cytosol] + H+ [cytosol]
   Genes: k141_139_115

15. Biotin ABC transporter
   ATP [cytosol] + Biotin [extracellular space] + H2O [cytosol] → ADP [cytosol] + Biotin [cytosol] + H+ [cytosol] + Phosphate [cytosol]
   Genes: k141_130_8 and k141_139_77

16. Calcium efflux  via ABC system, EC 3.6.3.8
   ATP [cytosol] + Calcium [cytosol] + H2O [cytosol] → ADP [cytosol] + Calcium [extracellular space] + H+ [cytosol] + Phosphate [cytosol]
   Genes: k141_83_27

17. Cadmium transport out via ABC system, EC 3.6.3.3, 3.6.3.46
   ATP [cytosol] + Cadmium [cytosol] + H2O [cytosol] → ADP [cytosol] + Cadmium [extracellular space] + H+ [cytosol] + Phosphate [cytosol]
   Genes: k141_111_59 or k141_44_20

18. Choline sulfate transport in via ABC system
   ATP [cytosol] + Choline sulfate [extracellular space] + H2O [cytosol] → ADP [cytosol] + Choline sulfate [cytosol] + H+ [cytosol] + Phosphate [cytosol]
   Genes: k141_17_34

19. L-carnitine transport via ABC system
   ATP [cytosol] + L-Carnitine [extracellular space] + H2O [cytosol] → ADP [cytosol] + L-Carnitine [cytosol] + H+ [cytosol] + Phosphate [cytosol]
   Genes: k141_17_34

20. Chromate transport out via proton antiport
   Chromate [cytosol] + H+ [extracellular space] → Chromate [extracellular space] + H+ [cytosol]
   Genes: k141_11_32

21. L-cysteine transport via ABC system, EC 3.6.3.21
   ATP [cytosol] + L-Cysteine [extracellular space] + H2O [cytosol] → ADP [cytosol] + L-Cysteine [cytosol] + H+ [cytosol] + Phosphate [cytosol]
   Genes: k141_104_59 or k141_114_22 or k141_152_39 or k141_50_84

22. Major Facilitator(MFS) TCDB:2.A.1.14.6
   Chloride [extracellular space] ⇌ Chloride [cytosol]
   Genes: k141_24_18

23. D-alanine transport via proton symport
   D-Alanine [extracellular space] + H+ [extracellular space] → D-Alanine [cytosol] + H+ [cytosol]
   Genes: k141_104_8

24. Dodecanoate transport via proton symport
   Dodecanoate (n-C12:0) [periplasm] + H+ [periplasm] → Dodecanoate (n-C12:0) [cytosol] + H+ [cytosol]

25. 5-Deoxy-D-ribose transport by diffusion
   5'-deoxyribose [cytosol] → 5'-deoxyribose [extracellular space]

26. D-serine transport via proton symport
   H+ [extracellular space] + D-Serine [extracellular space] → H+ [cytosol] + D-Serine [cytosol]
   Genes: k141_104_8

27. 1-deoxy-d-xyluose transport
   1-deoxy-D-xylulose [extracellular space] ⇌ 1-deoxy-D-xylulose [periplasm]

28. Iron (II) transport via ABC system
   ATP [cytosol] + Fe2+ [extracellular space] + H2O [cytosol] → ADP [cytosol] + Fe2+ [cytosol] + H+ [cytosol] + Phosphate [cytosol]
   Genes: k141_169_3 or k141_177_24

29. Iron (III) transport via ABC system, EC 3.6.3.30
   ATP [cytosol] + Iron (Fe3+) [extracellular space] + H2O [cytosol] → ADP [cytosol] + Iron (Fe3+) [cytosol] + H+ [cytosol] + Phosphate [cytosol]
   Genes: k141_104_38 or k141_104_39 or k141_177_24 or k141_39_3 or k141_47_73 or (k141_104_38 and k141_177_24)

30. Iron  III  dicitrate transport via ABC system
   ATP [cytosol] + 2 Citrate [extracellular space] + Iron (Fe3+) [extracellular space] + H2O [cytosol] → ADP [cytosol] + 2 Citrate [cytosol] + Iron (Fe3+) [cytosol] + H+ [cytosol] + Phosphate [cytosol]
   Genes: k141_104_39 or k141_139_36 or k141_139_56 or k141_169_51 or (k141_104_39 and k141_177_25) or (k141_150_74 and k141_177_25) or (k141_169_51 and k141_177_25)

31. D-fructose transport in via proton symport (periplasm)
   D-Fructose [periplasm] + H+ [periplasm] → D-Fructose [cytosol] + H+ [cytosol]
   Genes: k141_163_58

32. Galactarate transport in via proton symport
   D Galactarate [extracellular space] + H+ [extracellular space] → D Galactarate [cytosol] + H+ [cytosol]
   Genes: k141_145_11

33. Galactomannan transport via ABC system
   ATP [cytosol] + Galactomannan(n=4 repeat units mannose, alpha-1,4 man) [extracellular space] + H2O [cytosol] → ADP [cytosol] + Galactomannan(n=4 repeat units mannose, alpha-1,4 man) [cytosol] + H+ [cytosol] + Phosphate [cytosol]
   Genes: k141_50_84

34. Galactomannan transport via ABC system
   ATP [cytosol] + Galactomannan(n=6 repeat units mannose, alpha-1,4 man) [extracellular space] + H2O [cytosol] → ADP [cytosol] + Galactomannan(n=6 repeat units mannose, alpha-1,4 man) [cytosol] + H+ [cytosol] + Phosphate [cytosol]
   Genes: k141_50_84

35. Galactitol transport via PEP:Pyr PTS
   Galactitol [extracellular space] + Phosphoenolpyruvate [cytosol] → Galactitol 1-phosphate [cytosol] + Pyruvate [cytosol]
   Genes: k141_145_13

36. D-galacturonate transport via proton symport, reversible
   D-Galacturonate [extracellular space] + H+ [extracellular space] → D-Galacturonate [cytosol] + H+ [cytosol]
   Genes: k141_145_11

37. D galactose transport in via proton symport
   D-Galactose [extracellular space] + H+ [extracellular space] → D-Galactose [cytosol] + H+ [cytosol]
   Genes: k141_12_60 or k141_95_20

38. Glucomannan transport via ABC system
   ATP [cytosol] + Glucomannan (n=4 repeat units, glc beta-1,4 man) [extracellular space] + H2O [cytosol] → ADP [cytosol] + Glucomannan (n=4 repeat units, glc beta-1,4 man) [cytosol] + H+ [cytosol] + Phosphate [cytosol]
   Genes: k141_50_84

39. Glucomannan transport via ABC system
   ATP [cytosol] + Glucomannan (n=6 repeat units, glc beta-1,4 man) [extracellular space] + H2O [cytosol] → ADP [cytosol] + Glucomannan (n=6 repeat units, glc beta-1,4 man) [cytosol] + H+ [cytosol] + Phosphate [cytosol]
   Genes: k141_50_84

40. D-glucuronate transport via proton symport, reversible
   D-Glucuronate [extracellular space] + H+ [extracellular space] → D-Glucuronate [cytosol] + H+ [cytosol]
   Genes: k141_145_11

41. L-glutamine transport via ABC system, EC 3.6.3.21
   ATP [cytosol] + L-Glutamine [extracellular space] + H2O [cytosol] → ADP [cytosol] + L-Glutamine [cytosol] + H+ [cytosol] + Phosphate [cytosol]
   Genes: k141_104_59 or k141_114_22 or k141_152_39 or k141_179_10 or k141_50_84

42. Glucan transport via ATP transporter
   ATP [cytosol] + Beta-1,3/1,4-glucan (Barley, n=6, Glc beta1->3,4 Glc) [extracellular space] + H2O [cytosol] → ADP [cytosol] + Beta-1,3/1,4-glucan (Barley, n=6, Glc beta1->3,4 Glc) [cytosol] + H+ [cytosol] + Phosphate [cytosol]

43. Glucan transport via ATP transporter
   ATP [cytosol] + Beta-1,3/1,4-glucan (Barley, n=4, Glc beta1->3,4 Glc) [extracellular space] + H2O [cytosol] → ADP [cytosol] + Beta-1,3/1,4-glucan (Barley, n=4, Glc beta1->3,4 Glc) [cytosol] + H+ [cytosol] + Phosphate [cytosol]

44. L-glutamate transport via ABC system, EC 3.6.3.21
   ATP [cytosol] + L-Glutamate [extracellular space] + H2O [cytosol] → ADP [cytosol] + L-Glutamate [cytosol] + H+ [cytosol] + Phosphate [cytosol]
   Genes: k141_104_59 or k141_114_22 or k141_152_39 or k141_37_57 or k141_50_84

45. Glycine betaine transport via ABC system
   ATP [cytosol] + Glycine betaine [extracellular space] + H2O [cytosol] → ADP [cytosol] + Glycine betaine [cytosol] + H+ [cytosol] + Phosphate [cytosol]
   Genes: k141_17_34 or (k141_17_33 and k141_17_34) or (k141_103_11 and k141_17_33 and k141_17_34) or (k141_17_32 and k141_17_33 and k141_17_34)

46. Glycine transport via ABC system
   ATP [cytosol] + Glycine [periplasm] + H2O [cytosol] → ADP [cytosol] + Glycine [cytosol] + H+ [cytosol] + Phosphate [cytosol]
   Genes: k141_50_84

47. Glutathione transport
   ATP [cytosol] + Reduced glutathione [extracellular space] + H2O [cytosol] → ADP [cytosol] + Reduced glutathione [cytosol] + H+ [cytosol] + Phosphate [cytosol]
   Genes: k141_152_39

48. H2s transport (diffusion)
   Hydrogen sulfide [cytosol] ⇌ Hydrogen sulfide [extracellular space]
   Genes: none (spontaneous)

49. Hexadecanoate transport via proton symport
   H+ [periplasm] + Hexadecanoate (n-C16:0) [periplasm] → H+ [cytosol] + Hexadecanoate (n-C16:0) [cytosol]

50. Heme transport via ABC system, EC 3.6.3.41
   ATP [cytosol] + H2O [cytosol] + Protoheme [extracellular space] → ADP [cytosol] + H+ [cytosol] + Protoheme [cytosol] + Phosphate [cytosol]
   Genes: k141_47_20

51. Hexanesulfonate transport via ABC system
   ATP [cytosol] + H2O [cytosol] + Hexanesulfonate [extracellular space] → ADP [cytosol] + H+ [cytosol] + Hexanesulfonate [cytosol] + Phosphate [cytosol]
   Genes: k141_139_77

52. L-histidine transport via ABC system, EC 3.6.3.21
   ATP [cytosol] + H2O [cytosol] + L-Histidine [extracellular space] → ADP [cytosol] + H+ [cytosol] + L-Histidine [cytosol] + Phosphate [cytosol]
   Genes: k141_104_59 or k141_114_22 or k141_50_84

53. Hydroxymethl pyrimidine phosphate ABC transport
   4-Amino-5-hydroxymethyl-2-methylpyrimidine [extracellular space] + ATP [cytosol] + H2O [cytosol] → 4-Amino-5-hydroxymethyl-2-methylpyrimidine [cytosol] + ADP [cytosol] + H+ [cytosol] + Phosphate [cytosol]
   Genes: k141_11_29 or k141_169_51

54. Na+/succinate symporter
   Sodium [extracellular space] + Succinate [extracellular space] → Sodium [cytosol] + Succinate [cytosol]
   Genes: k141_123_72

55. Indoleacetaldehyde transport  extracellular
   Indole 3 acetaldehyde [cytosol] ⇌ Indole 3 acetaldehyde [extracellular space]

56. L-isoleucine transport via ABC system
   ATP [cytosol] + H2O [cytosol] + L-Isoleucine [extracellular space] → ADP [cytosol] + H+ [cytosol] + L-Isoleucine [cytosol] + Phosphate [cytosol]
   Genes: k141_104_59 or k141_114_22 or k141_50_82 or k141_50_84

57. Inositol transport in via proton symport
   H+ [extracellular space] + Myo-Inositol [extracellular space] → H+ [cytosol] + Myo-Inositol [cytosol]
   Genes: k141_163_58 or k141_95_20

58. Cysteate transport via ABC system
   L-Cysteate [extracellular space] + ATP [cytosol] + H2O [cytosol] → L-Cysteate [cytosol] + ADP [cytosol] + H+ [cytosol] + Phosphate [cytosol]
   Genes: k141_139_77

59. L-leucine transport via ABC system
   ATP [cytosol] + H2O [cytosol] + L-Leucine [extracellular space] → ADP [cytosol] + H+ [cytosol] + L-Leucine [cytosol] + Phosphate [cytosol]
   Genes: k141_104_59 or k141_114_22 or k141_50_82 or k141_50_84

60. L leucine reversible transport via proton symport
   H+ [extracellular space] + L-Leucine [extracellular space] → H+ [cytosol] + L-Leucine [cytosol]
   Genes: k141_68_10

61. Laminoribiose transport via ABC-transporter
   ATP [cytosol] + H2O [cytosol] + Laminaribiose [extracellular space] → ADP [cytosol] + H+ [cytosol] + Laminaribiose [cytosol] + Phosphate [cytosol]

62. MALTHPabc
   ATP [cytosol] + H2O [cytosol] + Maltoheptaose [extracellular space] → ADP [cytosol] + H+ [cytosol] + Maltoheptaose [cytosol] + Phosphate [cytosol]

63. D-Malate transport (transport mechanism unknown - evidence from biolog data)
   D-Malate [extracellular space] ⇌ D-Malate [cytosol]

64. L malate reversible transport via proton symport
   H+ [extracellular space] + L-Malate [extracellular space] → H+ [cytosol] + L-Malate [cytosol]
   Genes: k141_139_115

65. Namalate symporter
   L-Malate [extracellular space] + Sodium [extracellular space] → L-Malate [cytosol] + Sodium [cytosol]
   Genes: k141_123_72

66. Mannotetraose transport via ABC transporter
   ATP [cytosol] + H2O [cytosol] + Mannotetraose [extracellular space] → ADP [cytosol] + H+ [cytosol] + Mannotetraose [cytosol] + Phosphate [cytosol]

67. L methionine R oxide transport via ABC system
   ATP [cytosol] + H2O [cytosol] + L methionine R oxide [extracellular space] → ADP [cytosol] + H+ [cytosol] + L methionine R oxide [cytosol] + Phosphate [cytosol]
   Genes: k141_122_80 or k141_17_34

68. L methionine S oxide transport via ABC system
   ATP [cytosol] + H2O [cytosol] + L Methionine S oxide [extracellular space] → ADP [cytosol] + H+ [cytosol] + L Methionine S oxide [cytosol] + Phosphate [cytosol]
   Genes: k141_122_80 or k141_17_34

69. L-methionine transport via ABC system
   ATP [cytosol] + H2O [cytosol] + L-Methionine [extracellular space] → ADP [cytosol] + H+ [cytosol] + L-Methionine [cytosol] + Phosphate [cytosol]
   Genes: k141_104_59 or k141_114_22 or k141_122_80 or k141_129_57 or k141_17_34 or k141_50_84

70. Na+/fumarate symporter
   Fumarate [extracellular space] + Sodium [extracellular space] → Fumarate [cytosol] + Sodium [cytosol]
   Genes: k141_123_72

71. Methanesulfonate transport via ABC system
   ATP [cytosol] + H2O [cytosol] + Methanesulfonate [extracellular space] → ADP [cytosol] + H+ [cytosol] + Methanesulfonate [cytosol] + Phosphate [cytosol]
   Genes: k141_139_77

72. NADH: quinone oxidoreductas, NQR-type
   4 H+ [cytosol] + Sodium [cytosol] + Nicotinamide adenine dinucleotide - reduced [cytosol] + Ubiquinone-8 [cytosol] → 3 H+ [periplasm] + Sodium [periplasm] + Nicotinamide adenine dinucleotide [cytosol] + Ubiquinol-8 [cytosol]
   Genes: k141_17_69 and k141_17_70 and k141_17_71 and k141_17_73

73. Potassium/sodium symport system (periplasm)
   Potassium [periplasm] + Sodium [periplasm] → Potassium [cytosol] + Sodium [cytosol]
   Genes: k141_123_87

74. Potassium transport via uniport (facilitated diffusion)
   Potassium [extracellular space] ⇌ Potassium [cytosol]
   Genes: k141_49_37

75. NAKtr
   Potassium [cytosol] + Sodium [extracellular space] → Potassium [extracellular space] + Sodium [cytosol]
   Genes: k141_133_11

76. Potassium ABC transporter, EC 3.6.3.10, 3.6.3.12
   ATP [cytosol] + H2O [cytosol] + Potassium [extracellular space] → ADP [cytosol] + H+ [cytosol] + Potassium [cytosol] + Phosphate [cytosol]
   Genes: k141_17_38 or k141_17_39 or k141_50_59 or (k141_17_38 and k141_17_39) or (k141_17_38 and k141_17_39 and k141_17_40)

77. Sodium proton antiporter (H:NA is 2)
   2 H+ [extracellular space] + Sodium [cytosol] → 2 H+ [cytosol] + Sodium [extracellular space]
   Genes: k141_112_8 or k141_152_50 or (k141_112_7 and k141_112_8) or (k141_152_50 and k141_35_23)

78. Ammonia ireversible transport (periplasm)
   H+ [periplasm] + Ammonium [periplasm] → H+ [cytosol] + Ammonium [cytosol]
   Genes: k141_38_7

79. Octadecenoate transport via proton symport
   H+ [periplasm] + Octadecenoate (n-C18:1) [periplasm] → H+ [cytosol] + Octadecenoate (n-C18:1) [cytosol]

80. OXAt_1
   Oxalate [extracellular space] ⇌ Oxalate [cytosol]

81. PIMEtr
   Pimelate [extracellular space] → Pimelate [cytosol]

82. Phosphate transport via ABC system, EC 3.6.3.27
   ATP [cytosol] + H2O [cytosol] + Phosphate [extracellular space] → ADP [cytosol] + H+ [cytosol] + 2 Phosphate [cytosol]
   Genes: k141_139_34 or k141_155_28 or k141_155_29 or k141_155_30 or (k141_155_28 and k141_155_29) or (k141_155_28 and k141_155_30) or (k141_155_28 and k141_155_29 and k141_155_30) or (k141_155_28 and k141_155_30 and k141_155_31) or (k141_155_28 and k141_155_29 and k141_155_30 and k141_155_31)

83. Phosphate transport in/out via three Na+ symporter
   3 Sodium [extracellular space] + Phosphate [extracellular space] → 3 Sodium [cytosol] + Phosphate [cytosol]
   Genes: k141_118_34

84. Inorganic diphosphatase (sodium translocation)
   H2O [cytosol] + Sodium [cytosol] + Diphosphate [cytosol] → H+ [cytosol] + Sodium [extracellular space] + 2 Phosphate [cytosol]
   Genes: k141_154_61

85. Propanoyl phosphate transport (transport mechanism unknown - evidence from biolog data)
   Propanoyl phosphate [extracellular space] ⇌ Propanoyl phosphate [cytosol]

86. Diphosphate transport in via ABC system
   ATP [cytosol] + H2O [cytosol] + Diphosphate [extracellular space] → ADP [cytosol] + H+ [cytosol] + Phosphate [cytosol] + Diphosphate [cytosol]
   Genes: k141_155_28 and k141_155_30 and k141_155_31

87. Diphosphate transporter,
   H+ [extracellular space] + Diphosphate [extracellular space] → H+ [cytosol] + Diphosphate [cytosol]
   Genes: k141_139_34

88. L-proline transport via ABC system
   ATP [cytosol] + H2O [cytosol] + L-Proline [extracellular space] → ADP [cytosol] + H+ [cytosol] + Phosphate [cytosol] + L-Proline [cytosol]
   Genes: k141_104_59 or k141_114_22 or k141_17_34 or k141_47_73 or k141_50_84 or (k141_17_33 and k141_17_34) or (k141_17_32 and k141_17_33 and k141_17_34)

89. Putrescine transport via ABC system, EC 3.6.3.31
   ATP [cytosol] + H2O [cytosol] + Putrescine [extracellular space] → ADP [cytosol] + H+ [cytosol] + Phosphate [cytosol] + Putrescine [cytosol]
   Genes: k141_39_3 or (k141_39_3 and k141_39_4 and k141_39_5) or (k141_39_3 and k141_39_5 and k141_39_6) or (k141_39_3 and k141_39_4 and k141_39_5 and k141_39_6)

90. Agmatine/putrescine antiporter (periplasm)
   Agmatine [periplasm] + Putrescine [cytosol] ⇌ Agmatine [cytosol] + Putrescine [periplasm]

91. Raffinose transport in via proton symport
   H+ [extracellular space] + Raffinose [extracellular space] → H+ [cytosol] + Raffinose [cytosol]

92. Riboflavin transport in via proton symport
   H+ [extracellular space] + Riboflavin C17H20N4O6 [extracellular space] → H+ [cytosol] + Riboflavin C17H20N4O6 [cytosol]
   Genes: k141_130_8 and k141_139_77

93. SALCt
   Salicylate [extracellular space] ⇌ Salicylate [cytosol]

94. Siderophore Mediated Iron Acquisition: Staphyloferrin A transport via ABC
   ATP [cytosol] + H2O [cytosol] + Iron bound extracellular staphyloferrin B [extracellular space] → ADP [cytosol] + Fe2+ [cytosol] + H+ [cytosol] + Phosphate [cytosol] + Staphyloferrin B [cytosol]
   Genes: k141_177_24

95. STFRNBt
   Staphyloferrin B [cytosol] → Staphyloferrin B [extracellular space]

96. Siderophore Mediated Iron Acquisition: Staphyloferrin B transport via ABC
   ATP [cytosol] + H2O [cytosol] + Iron bound extracellular staphyloferrin A [extracellular space] → ADP [cytosol] + Fe2+ [cytosol] + H+ [cytosol] + Phosphate [cytosol] + Staphyloferrin A [cytosol]
   Genes: k141_177_24

97. Siderophore Mediated Iron Acquisition: Staphyloferrin A export
   ATP [cytosol] + H2O [cytosol] + Staphyloferrin A [cytosol] → ADP [cytosol] + H+ [cytosol] + Phosphate [cytosol] + Staphyloferrin A [extracellular space]
   Genes: k141_177_24

98. Sulfate transport in via proton symport
   H+ [extracellular space] + Sulfate [extracellular space] → H+ [cytosol] + Sulfate [cytosol]
   Genes: k141_47_40

99. Spermidine transport via ABC system, EC 3.6.3.31
   ATP [cytosol] + H2O [cytosol] + Spermidine [extracellular space] → ADP [cytosol] + H+ [cytosol] + Phosphate [cytosol] + Spermidine [cytosol]
   Genes: k141_39_3 or k141_39_5 or (k141_39_3 and k141_39_4 and k141_39_5) or (k141_39_3 and k141_39_5 and k141_39_6)

100. Sucrose ABC transporter (periplasm)
   ATP [cytosol] + H2O [cytosol] + Sucrose [periplasm] → ADP [cytosol] + H+ [cytosol] + Phosphate [cytosol] + Sucrose [cytosol]
   Genes: k141_17_34

101. Sulfate transport via ABC system, EC 3.6.3.25
   ATP [cytosol] + H2O [cytosol] + Sulfate [extracellular space] → ADP [cytosol] + H+ [cytosol] + Phosphate [cytosol] + Sulfate [cytosol]
   Genes: k141_179_10 or k141_47_40 or k141_50_84

102. Sulfur diffusion
   Sulfur [extracellular space] ⇌ Sulfur [cytosol]
   Genes: none (spontaneous)

103. D-tartrate transport (transport mechanism unknown - evidence from biolog data)
   D-tartrate [extracellular space] ⇌ D-tartrate [cytosol]

104. Taurine transport via ABC system, EC 3.6.3.36
   ATP [cytosol] + H2O [cytosol] + Taurine [extracellular space] → ADP [cytosol] + H+ [cytosol] + Phosphate [cytosol] + Taurine [cytosol]
   Genes: k141_139_77

105. Thiamine transport via ABC system
   ATP [cytosol] + H2O [cytosol] + Thiamin [extracellular space] → ADP [cytosol] + H+ [cytosol] + Phosphate [cytosol] + Thiamin [cytosol]
   Genes: k141_11_29 or k141_169_51

106. Tetradecanoate transport via proton symport
   H+ [periplasm] + Tetradecanoate (n-C14:0) [periplasm] → H+ [cytosol] + Tetradecanoate (n-C14:0) [cytosol]

107. Urate permease
   H+ [extracellular space] + Urate [extracellular space] → H+ [cytosol] + Urate [cytosol]
   Genes: k141_72_4

108. Uracil transport in via proton symport
   H+ [extracellular space] + Uracil [extracellular space] → H+ [cytosol] + Uracil [cytosol]
   Genes: k141_72_4

109. L-valine transport via ABC system
   ATP [cytosol] + H2O [cytosol] + L-Valine [extracellular space] → ADP [cytosol] + H+ [cytosol] + Phosphate [cytosol] + L-Valine [cytosol]
   Genes: k141_104_59 or k141_114_22 or k141_50_82 or k141_50_84

110. L valine reversible transport via proton symport
   H+ [extracellular space] + L-Valine [extracellular space] → H+ [cytosol] + L-Valine [cytosol]
   Genes: k141_68_10

111. Xanthine transport in via proton symport
   H+ [extracellular space] + Xanthine [extracellular space] → H+ [cytosol] + Xanthine [cytosol]
   Genes: k141_72_4

112. Xylotriose ABC transport
   ATP [cytosol] + H2O [cytosol] + Xylotriose [extracellular space] → ADP [cytosol] + H+ [cytosol] + Phosphate [cytosol] + Xylotriose [cytosol]

113. Oligo-xylan ABC transport
   ATP [cytosol] + H2O [cytosol] + Xylan (4 backbone units, 1 glcur side chain) [extracellular space] → ADP [cytosol] + H+ [cytosol] + Phosphate [cytosol] + Xylan (4 backbone units, 1 glcur side chain) [cytosol]

114. Xylobiose ABC transport
   ATP [cytosol] + H2O [cytosol] + Xylobiose [extracellular space] → ADP [cytosol] + H+ [cytosol] + Phosphate [cytosol] + Xylobiose [cytosol]

115. D-xylose transport via ABC system
   ATP [cytosol] + H2O [cytosol] + D-Xylose [extracellular space] → ADP [cytosol] + H+ [cytosol] + Phosphate [cytosol] + D-Xylose [cytosol]
   Genes: k141_48_26

116. D-xylose transport in via proton symport
   H+ [extracellular space] + D-Xylose [extracellular space] → H+ [cytosol] + D-Xylose [cytosol]
   Genes: k141_163_58 or k141_95_20

117. Zinc transport via ABC system, EC 3.6.3.5
   ATP [cytosol] + H2O [cytosol] + Zinc [extracellular space] → ADP [cytosol] + H+ [cytosol] + Phosphate [cytosol] + Zinc [cytosol]
   Genes: k141_44_20 or k141_47_73 or (k141_139_21 and k141_47_73) or (k141_139_21 and k141_48_41) or (k141_47_73 and k141_47_74)

118. Facilitated diffusion
   Folate [extracellular space] → Folate [cytosol]
   Genes: k141_130_8 and k141_139_77

119. Acetoin transport via ABC system
   R Acetoin [extracellular space] + ATP [cytosol] + H2O [cytosol] → R Acetoin [cytosol] + ADP [cytosol] + H+ [cytosol] + Phosphate [cytosol]
   Genes: k141_8_8 or (k141_150_74 and k141_37_57)

120. Acetoin efflux  via ABC system
   R Acetoin [cytosol] + ATP [cytosol] + H2O [cytosol] → R Acetoin [extracellular space] + ADP [cytosol] + H+ [cytosol] + Phosphate [cytosol]
   Genes: k141_150_74 and k141_37_57

121. Choline transport via ABC system
   ATP [cytosol] + Choline [extracellular space] + H2O [cytosol] → ADP [cytosol] + Choline [cytosol] + H+ [cytosol] + Phosphate [cytosol]
   Genes: k141_17_34 or (k141_103_11 and k141_17_33 and k141_17_34)

122. T00114b
   ATP [cytosol] + Choline [cytosol] + H2O [cytosol] → ADP [cytosol] + Choline [extracellular space] + H+ [cytosol] + Phosphate [cytosol]
   Genes: k141_17_34

123. Cobalt (Co+2) transport via diffusion (extracellular to cytoplasm)
   Co2+ [cytosol] ⇌ Co2+ [extracellular space]
   Genes: k141_139_29 or k141_143_20 or k141_23_14

124. Cobalt transport via ABC system
   ATP [cytosol] + Co2+ [extracellular space] + H2O [cytosol] → ADP [cytosol] + Co2+ [cytosol] + H+ [cytosol] + Phosphate [cytosol]
   Genes: k141_139_77 or k141_163_1 or k141_47_20 or (k141_130_8 and k141_47_20)

125. Copper transport via ABC system, EC 3.6.3.4
   ATP [cytosol] + Copper [extracellular space] + H2O [cytosol] → ADP [cytosol] + Copper [cytosol] + H+ [cytosol] + Phosphate [cytosol]
   Genes: k141_111_59

126. Copper export via ATPase, EC 3.6.3.4
   ATP [cytosol] + Copper [cytosol] + H2O [cytosol] → ADP [cytosol] + Copper [extracellular space] + H+ [cytosol] + Phosphate [cytosol]
   Genes: k141_111_59

127. LACLt2
   L-Lactate [extracellular space] ⇌ L-Lactate [cytosol]
   Genes: k141_139_39

128. Malate HNa lactate antiporter
   2 H+ [extracellular space] + L-Lactate [cytosol] + L-Malate [extracellular space] + Sodium [cytosol] → 2 H+ [cytosol] + L-Lactate [extracellular space] + L-Malate [cytosol] + Sodium [extracellular space]
   Genes: k141_35_23

129. D-methionine transport via ABC system
   ATP [cytosol] + H2O [cytosol] + D-Methionine [extracellular space] → ADP [cytosol] + H+ [cytosol] + D-Methionine [cytosol] + Phosphate [cytosol]
   Genes: k141_114_22 or k141_122_80 or k141_129_57 or k141_17_34 or (k141_152_39 and k141_17_33)

130. Methionine antiporter
   H+ [extracellular space] + D-Methionine [cytosol] → H+ [cytosol] + D-Methionine [extracellular space]
   Genes: k141_177_51

131. Magnesium transport via ABC system, EC 3.6.3.2
   ATP [cytosol] + H2O [cytosol] + Magnesium [extracellular space] → ADP [cytosol] + H+ [cytosol] + Magnesium [cytosol] + Phosphate [cytosol]
   Genes: k141_143_20

132. Magnesium transport in/out via permease (no H+)
   Magnesium [cytosol] ⇌ Magnesium [extracellular space]
   Genes: k141_139_29 or k141_143_20 or k141_17_58 or k141_23_14 or k141_73_66

133. Manganese transport via ABC system, EC 3.6.3.35
   ATP [cytosol] + H2O [cytosol] + Manganese [extracellular space] → ADP [cytosol] + H+ [cytosol] + Manganese [cytosol] + Phosphate [cytosol]
   Genes: k141_111_36 or k141_47_73 or (k141_139_21 and k141_47_73)

134. Mn2t
   2 H+ [extracellular space] + Manganese [cytosol] → 2 H+ [cytosol] + Manganese [extracellular space]
   Genes: k141_139_71

135. Manganese transport in via proton symport
   H+ [extracellular space] + Manganese [extracellular space] → H+ [cytosol] + Manganese [cytosol]
   Genes: k141_139_71

136. Molybdate transport via ABC system, EC 3.6.3.29
   ATP [cytosol] + H2O [cytosol] + Molybdate [extracellular space] → ADP [cytosol] + H+ [cytosol] + Molybdate [cytosol] + Phosphate [cytosol]
   Genes: k141_129_57 and k141_39_5

137. T06232b, EC 3.6.3.29
   ATP [cytosol] + H2O [cytosol] + Molybdate [cytosol] → ADP [cytosol] + H+ [cytosol] + Molybdate [extracellular space] + Phosphate [cytosol]
   Genes: k141_129_57 and k141_39_5

138. Nickel transport via ABC system, EC 3.6.3.24
   ATP [cytosol] + H2O [cytosol] + Nickel [extracellular space] → ADP [cytosol] + H+ [cytosol] + Nickel [cytosol] + Phosphate [cytosol]
   Genes: k141_152_39 or k141_50_62

139. Nickel transport in/out via permease(noH+)
   Nickel [cytosol] ⇌ Nickel [extracellular space]
   Genes: k141_139_29

140. D-ribose transport via ABC system, EC 3.6.3.17
   ATP [cytosol] + H2O [cytosol] + D-Ribose [extracellular space] → ADP [cytosol] + H+ [cytosol] + Phosphate [cytosol] + D-Ribose [cytosol]
   Genes: k141_163_1 or k141_48_26 or (k141_48_26 and k141_50_12)

141. D ribose transport out via ABC system
   ATP [cytosol] + H2O [cytosol] + D-Ribose [cytosol] → ADP [cytosol] + H+ [cytosol] + Phosphate [cytosol] + D-Ribose [extracellular space]
   Genes: k141_163_1

Genes: k141_8_8, k141_150_74, k141_37_57, k141_104_59, k141_114_22, k141_50_82, k141_50_84, k141_24_29, k141_95_20, k141_139_115, k141_152_39, k141_130_8, k141_139_77, k141_83_27, k141_111_59, k141_44_20, k141_17_34, k141_103_11, k141_17_33, k141_139_29, k141_143_20, k141_23_14, k141_163_1, k141_47_20, k141_11_32, k141_24_18, k141_104_8, k141_169_3, k141_177_24, k141_104_38, k141_104_39, k141_39_3, k141_47_73, k141_139_36, k141_139_56, k141_169_51, k141_177_25, k141_163_58, k141_145_11, k141_145_13, k141_12_60, k141_179_10, k141_17_32, k141_11_29, k141_123_72, k141_17_38, k141_17_39, k141_50_59, k141_17_40, k141_49_37, k141_139_39, k141_68_10, k141_35_23, k141_122_80, k141_129_57, k141_177_51, k141_17_58, k141_73_66, k141_111_36, k141_139_21, k141_139_71, k141_39_5, k141_17_69, k141_17_70, k141_17_71, k141_17_73, k141_123_87, k141_133_11, k141_112_8, k141_152_50, k141_112_7, k141_38_7, k141_50_62, k141_139_34, k141_155_28, k141_155_29, k141_155_30, k141_155_31, k141_118_34, k141_154_61, k141_39_4, k141_39_6, k141_48_26, k141_50_12, k141_47_40, k141_72_4, k141_48_41, k141_47_74